Glyoxylate and dicarboxylate metabolism in Chlamydia psittaci GR9
Subsystem of Path2Models BMID000000142051, a genome-scale metabolic model of Chlamydia psittaci GR9. It holds 4 reactions and 3 genes.
The model assigns no subsystems; reactions are grouped by the KEGG pathway of their KEGG reaction, so a group may be only a fragment of its pathway. Arrows are two-way because the pipeline did not curate directions.

1. (S)-malate:NAD+ oxidoreductase, EC 1.1.1.299, 1.1.1.37, 1.1.1.38
   H(+) + NADH(2-) + oxaloacetate <=> NAD(+) + (S)-malate  (intracellular)
   Genes: B598_0781

2. glycine synthase, EC 1.4.4.2, 1.8.1.4, 2.1.2.10
   glycine + (6S)-5,6,7,8-tetrahydrofolate + NAD(+) <=> NADH(2-) + CO(2) + NH4(+) + (6R)-5,10-methylenetetrahydrofolate  (intracellular)
   Genes: B598_0393

3. 5,10-Methylenetetrahydrofolate:glycine hydroxymethyltransferase, EC 2.1.2.1
   (6R)-5,10-methylenetetrahydrofolate + H2O + glycine <=> L-serine + (6S)-5,6,7,8-tetrahydrofolate  (intracellular)
   Genes: B598_0254

4. L-Serine:glyoxylate aminotransferase, EC 2.6.1.45
   L-serine + glyoxylate <=> glycine + 3-hydroxypyruvate  (intracellular)
   Genes: B598_0254